Cell wall biosynthesis in Lachnospiraceae bacterium sp. 8_1_57FAA
Subsystem of AGORA 1.03 Lachnospiraceae bacterium sp. 8_1_57FAA, a genome-scale metabolic model of Lachnospiraceae bacterium sp. 8_1_57FAA. It holds 24 reactions and 18 genes.

1. Ethanolamine ammonia-lyase (ETHAAL), EC 4.3.1.7
   Ethanolamine → acetaldehyde + Ammonium  (cytosol)
   Genes: 665951.3.peg.1998

2. glucosamine-1-phosphate N-acetyltransferase (G1PACT), EC 2.3.1.157, 2.3.1.4
   Acetyl-CoA + D-Glucosamine 1-phosphate → N-Acetyl-D-glucosamine 1-phosphate + CoA + H+  (cytosol)
   Genes: 665951.3.peg.580

3. glutamine synthetase (uaaAgld) (GLNSP1), EC 6.3.1.2
   ATP + Ammonium + Undecaprenyl-diphospho-N-acetylmuramoyl-(N-acetylglucosamine)-L-alanyl-D-glutamyl-L-lysyl-D-alanyl-D-alanine → ADP + H+ + phosphate + Undecaprenyl-diphospho-N-acetylmuramoyl-(N-acetylglucosamine)-L-alanyl-D-glutaminyl-L-lysyl-D-alanyl-D-alanine  (cytosol)
   Genes: 665951.3.peg.1697

4. Hexadecanoyl(palmitoyl)-glycerol-3-phosphate O-acyltransferase (HDG3PACT)
   Glycerol 3-phosphate + fa6coa,Iso-C16:0 CoA Isohexadecanoyl-CoA ⇌ 1-hexadecanoyl-sn-glycerol 3-phosphate + CoA  (cytosol)
   Genes: 665951.3.peg.293 and 665951.3.peg.302

5. phosphoglucosamine mutase (PGAMT), EC 5.4.2.10
   D-Glucosamine 1-phosphate ⇌ D-Glucosamine 6-phosphate  (cytosol)
   Genes: 665951.3.peg.973

6. Stearoyl-glycerol-3-phosphate O-acyltransferase (SGAT)
   Glycerol 3-phosphate + Stearoyl-CoA (n-C18:0CoA) → 1-octadecanoyl-sn-glycerol 3-phosphate + CoA  (cytosol)
   Genes: 665951.3.peg.293 and 665951.3.peg.302

7. Tetradecanoyl-CoA(myristoyl)-glycerol-3-phosphate O-acyltransferase (TDG3PACT)
   Glycerol 3-phosphate + Tetradecanoyl-CoA (n-C14:0CoA) ⇌ 1-tetradecanoyl-sn-glycerol 3-phosphate + CoA  (cytosol)
   Genes: 665951.3.peg.293 and 665951.3.peg.302

8. Teichoic acid D-alanine substituted export (TECAAE)
   Peptidoglycan polymer (n-1 subunits) + Prenol-45n teichoic acid-alanine substituted ⇌ glycerol teichoic acid (n=45), linked, D-ala substituted + Undecaprenyl phosphate  (cytosol)
   Genes: 665951.3.peg.1353

9. phospho-N-acetylmuramoyl-pentapeptide-transferase (gamma-glutamate) (PAPPT2), EC 2.7.8.13
   UDP-N-acetylmuramoyl-L-alanyl-gamma-D-glutamyl-L-lysyl-D-alanyl-D-alanine + Undecaprenyl phosphate → Undecaprenyl-diphospho-N-acetylmuramoyl-L-alanyl-gamma-D-glutamyl-L-lysyl-D-alanyl-D-alanine + UMP  (cytosol)
   Genes: 665951.3.peg.1440

10. UDP-N-acetylglucosamine-N-acetylmuramyl-(pentapeptide)pyrophosphoryl-undecaprenol N-acetylglucosamine transferase (UAGPT2), EC 2.4.1.227
   Undecaprenyl-diphospho-N-acetylmuramoyl-L-alanyl-gamma-D-glutamyl-L-lysyl-D-alanyl-D-alanine + UDP-N-acetyl-alpha-D-glucosamine(2-) → H+ + Undecaprenyl-diphospho-N-acetylmuramoyl-(N-acetylglucosamine)-L-alanyl-gamma-D-glutamyl-L-lysyl-D-alanyl-D-alanine + UDP  (cytosol)
   Genes: 665951.3.peg.1113

11. glutamine synthetase (uaaGgla) (GLNSP2), EC 6.3.1.2, 6.3.5.-
   ATP + Ammonium + Undecaprenyl-diphospho-N-acetylmuramoyl-(N-acetylglucosamine)-L-alanyl-gamma-D-glutamyl-L-lysyl-D-alanyl-D-alanine → ADP + H+ + phosphate + Undecaprenyl-diphospho-N-acetylmuramoyl-(N-acetylglucosamine)-L-alanyl-D-isoglutaminyl-L-lysyl-D-alanyl-D-alanine  (cytosol)
   Genes: 665951.3.peg.1697

12. phospho-N-acetylmuramoyl-pentapeptide-transferase (meso-2,6-diaminopimelate) (PAPPT3), EC 2.7.8.13
   Undecaprenyl phosphate + UDP-N-acetylmuramoyl-L-alanyl-D-glutamyl-meso-2,6-diaminopimeloyl-D-alanyl-D-alanine → Undecaprenyl-diphospho-N-acetylmuramoyl-L-alanyl-D-glutamyl-meso-2,6-diaminopimeloyl-D-alanyl-D-alanine + UMP  (cytosol)
   Genes: 665951.3.peg.1440

13. UDP-N-acetylglucosamine-N-acetylmuramyl-(pentapeptide)pyrophosphoryl-undecaprenol N-acetylglucosamine transferase (UAGPT3), EC 2.4.1.227
   UDP-N-acetyl-alpha-D-glucosamine(2-) + Undecaprenyl-diphospho-N-acetylmuramoyl-L-alanyl-D-glutamyl-meso-2,6-diaminopimeloyl-D-alanyl-D-alanine → H+ + Undecaprenyl-diphospho-N-acetylmuramoyl-(N-acetylglucosamine)-L-ala-D-glu-meso-2,6-diaminopimeloyl-D-ala-D-ala + UDP  (cytosol)
   Genes: 665951.3.peg.1113

14. glutamine synthetase (uaagmda) (GLNSP3), EC 6.3.1.2
   ATP + Ammonium + Undecaprenyl-diphospho-N-acetylmuramoyl-(N-acetylglucosamine)-L-ala-D-glu-meso-2,6-diaminopimeloyl-D-ala-D-ala → ADP + H+ + phosphate + Undecaprenyl-diphospho-N-acetylmuramoyl-(N-acetylglucosamine)-L-alanyl-D-glutaminyl-meso-2,6-diaminopimeloyl-D-alanyl-D-alanine  (cytosol)
   Genes: 665951.3.peg.1697

15. Peptidoglycan subunit synthesis (PEPGLY)
   Peptidoglycan polymer (n-1 subunits) + H+ + Undecaprenyl-diphospho-N-acetylmuramoyl-(N-acetylglucosamine)-L-ala-D-glu-meso-2,6-diaminopimeloyl-D-ala-D-ala → Peptidoglycan polymer (n subunits) + CO2 + Undecaprenyl diphosphate  (cytosol)
   Genes: 665951.3.peg.1198 or 665951.3.peg.1465 or 665951.3.peg.733

16. undecaprenyl-diphosphatase (UDCPDP)
   H2O + Undecaprenyl diphosphate → H+ + phosphate + Undecaprenyl phosphate  (cytosol)
   Genes: 665951.3.peg.2125

17. Teichoic acid glucose substituted export (TECAGE)
   Peptidoglycan polymer (n-1 subunits) + Prenol-45n teichoic acid-glucose substituted ⇌ glycerol teichoic acid (n=45), linked, glucose substituted + Undecaprenyl phosphate  (cytosol)
   Genes: 665951.3.peg.1353

18. Teichoic acid unsubstituted export (TECAUE)
   Peptidoglycan polymer (n-1 subunits) + Prenol-45n teichoic acid ⇌ glycerol teichoic acid (n=45), linked, unsubstituted + Undecaprenyl phosphate  (cytosol)
   Genes: 665951.3.peg.1353

19. UDP-N-acetylenolpyruvoylglucosamine reductase (UAPGR), EC 1.3.1.98
   H+ + NADPH + UDP-N-acetyl-3-O-(1-carboxyvinyl)-D-glucosamine → NADP+ + UDP-N-acetylmuramate  (cytosol)
   Genes: 665951.3.peg.992

20. UDP-N-acetylmuramoyl-L-alanine synthetase (UAMAS), EC 6.3.2.8
   L-alanine + ATP + UDP-N-acetylmuramate → ADP + H+ + phosphate + UDP-N-acetylmuramoyl-L-alanine  (cytosol)
   Genes: 665951.3.peg.2106

21. UDP-N-acetylmuramoyl-L-alanyl-D-glutamate synthetase (UAMAGS), EC 6.3.2.9
   ATP + D-Glutamate + UDP-N-acetylmuramoyl-L-alanine → ADP + H+ + phosphate + UDP-N-acetylmuramoyl-L-alanyl-D-glutamate  (cytosol)
   Genes: 665951.3.peg.1441

22. UDP-N-acetylmuramoyl-L-alanyl-D-glutamyl-meso-2,6-diaminopimelate synthetase (UAAGDS), EC 6.3.2.13
   meso-2,6-Diaminoheptanedioate + ATP + UDP-N-acetylmuramoyl-L-alanyl-D-glutamate → ADP + H+ + phosphate + UDP-N-acetylmuramoyl-L-alanyl-D-gamma-glutamyl-meso-2,6-diaminopimelate  (cytosol)
   Genes: 665951.3.peg.2151

23. UDP-N-acetylmuramoyl-L-alanyl-D-glutamyl-meso-2,6-diaminopimeloyl-D-alanyl-D-alanine synthetase (UGMDDS), EC 6.3.2.10
   D-Alanyl-D-alanine + ATP + UDP-N-acetylmuramoyl-L-alanyl-D-gamma-glutamyl-meso-2,6-diaminopimelate → ADP + H+ + phosphate + UDP-N-acetylmuramoyl-L-alanyl-D-glutamyl-meso-2,6-diaminopimeloyl-D-alanyl-D-alanine  (cytosol)
   Genes: 665951.3.peg.951

24. Undecaprenyl diphosphate synthase (UDCPDPS), EC 2.5.1, 2.5.1.31, 2.5.1.
   Farnesyl diphosphate + 8 Isopentenyl diphosphate → 8 Diphosphate + Undecaprenyl diphosphate  (cytosol)